Folate metabolism in Escherichia coli SCI 07
Subsystem of AGORA2 Escherichia coli SCI 07, a genome-scale metabolic model of Escherichia coli SCI 07, version 2.01. It holds 24 reactions and 19 genes.

1. 4-amino-4-deoxychorismate synthase (ADCS), EC 2.6.1.85
   chorismate + L-glutamine → 4-amino-4-deoxychorismate + L-glutamate  (cytosol)
   Genes: 1144302.3.1735_22.peg or 1144302.3.3381_21.peg

2. 4-aminobenzoate synthase (ADCL), EC 4.1.3.38
   4-amino-4-deoxychorismate → 4-Aminobenzoate + H+ + Pyruvate  (cytosol)
   Genes: 1144302.3.1062.peg

3. dihydropteroate synthase (DHPS), EC 2.5.1.15
   2-Amino-4-hydroxy-6-hydroxymethyl-7,8-dihydropteridine + 4-Aminobenzoate → Dihydropteroate + H2O  (cytosol)
   Genes: OQA_RS07845

4. dihydrofolate synthase (DHFS), EC 6.3.2.12
   ATP + Dihydropteroate + L-glutamate → ADP + 7,8-Dihydrofolate + H+ + phosphate  (cytosol)
   Genes: 1144302.3.2309_11_19.peg

5. dihydrofolate reductase (DHFOR2), EC 1.5.1.3
   7,8-Dihydrofolate + NADP+ ⇌ Folate + NADPH  (cytosol)
   Genes: OQA_RS15845 or OQA_RS22775

6. Dihydrofolate Reductase (DHFR), EC 1.5.1.3
   7,8-Dihydrofolate + H+ + NADPH ⇌ NADP+ + 5,6,7,8-Tetrahydrofolate  (cytosol)
   Genes: 1144302.3.85_12.peg

7. TetrahydrofolateL-glutamate gamma-ligase (ADP-forming) (FPGS_tm), EC 6.3.2.17
   ATP + L-glutamate + 5,6,7,8-Tetrahydrofolate → ADP + H+ + phosphate + Tetrahydrofolyl-[Glu](2)  (cytosol)
   Genes: 1144302.3.2309_11_19.peg

8. dihydropteroate synthase (FOLD3), EC 2.5.1.15
   2-Amino-4-hydroxy-6-hydroxymethyl-7,8-dihydropteridine diphosphate + 4-Aminobenzoate → Dihydropteroate + Diphosphate  (cytosol)
   Genes: 1144302.3.3204.peg

9. Folylpolyglutamate Synthetase (10Fthf) (FPGS7), EC 6.3.2.17
   10-Formyltetrahydrofolate + ATP + 4 L-glutamate → 10-formyltetrahydrofolate-[Glu](5) + ADP + 3 H2O + H+ + phosphate  (cytosol)
   Genes: OQA_RS12135 and OQA_RS12135

10. alkaline phosphatase (Dihydroneopterin) (AKP1), EC 3.1.3.1
   7,8-dihydroneopterin 3-triphosphate(4-) + 3 H2O → Dihydroneopterin + 2 H+ + 3 phosphate  (cytosol)
   Genes: OQA_RS21225

11. dihydroneopterin aldolase (DHNPA), EC 4.1.2.25
   Dihydroneopterin → 2-Amino-4-hydroxy-6-hydroxymethyl-7,8-dihydropteridine + glycolaldehyde  (cytosol)
   Genes: 1144302.3.3092_7.peg

12. 2-amino-4-hydroxy-6-hydroxymethyldihydropteridine diphosphokinase (HPPK), EC 2.7.6.3
   2-Amino-4-hydroxy-6-hydroxymethyl-7,8-dihydropteridine + ATP → 2-Amino-4-hydroxy-6-hydroxymethyl-7,8-dihydropteridine diphosphate + AMP + H+  (cytosol)
   Genes: 1144302.3.184.peg

13. Meso-diaminopimelate D-dehydrogenase (DAPMDH), EC 1.4.1.16
   meso-2,6-Diaminoheptanedioate + H2O + NADP+ ⇌ H+ + L-2-Amino-6-oxopimelate + NADPH + Ammonium  (cytosol)
   Genes: 1144302.3.2841.peg

14. Dihydroneopterin triphosphate pyrophosphatase (DNTPPA), EC 3.6.1.-
   7,8-dihydroneopterin 3-triphosphate(4-) + H2O → Dihydroneopterin monophosphate + H+ + Diphosphate  (cytosol)

15. Dihydroneopterin monophosphate dephosphorylase (DNMPPA), EC 3.6.1.-
   Dihydroneopterin monophosphate + H2O → Dihydroneopterin + phosphate  (cytosol)

16. 5-Formethyltetrahydrofolate Cyclo-Ligase (FTHFCL), EC 6.3.3.2
   5-formyltetrahydrofolate(2-) + ATP → ADP + 5,10-Methenyltetrahydrofolate + phosphate  (cytosol)
   Genes: OQA_RS09295

17. Methenyltetrahydrofolate Cyclohydrolase (MTHFC), EC 3.5.4.9
   H2O + 5,10-Methenyltetrahydrofolate ⇌ 10-Formyltetrahydrofolate + H+  (cytosol)
   Genes: OQA_RS20515 and OQA_RS20515

18. formyltetrahydrofolate deformylase (FTHFD), EC 3.5.1.10
   10-Formyltetrahydrofolate + H2O → Formate + H+ + 5,6,7,8-Tetrahydrofolate  (cytosol)
   Genes: OQA_RS17235

19. Methylenetetrahydrofolate Dehydrogenase (NADP) (MTHFD), EC 1.5.1.5
   5,10-Methylenetetrahydrofolate + NADP+ ⇌ 5,10-Methenyltetrahydrofolate + NADPH  (cytosol)
   Genes: OQA_RS20515 and OQA_RS20515

20. methylenetetrahydrofolate reductase NADPH2 (METFR), EC 1.5.1.20
   5-Methyltetrahydrofolate + NADP+ ⇌ 2 H+ + 5,10-Methylenetetrahydrofolate + NADPH  (cytosol)
   Genes: OQA_RS03925

21. GTP 7, 8-8, 9-Dihydrolase (r0120), EC 3.5.4.16
   GTP + H2O → Formamidopyrimidine nucleoside triphosphate  (cytosol)
   Genes: OQA_RS12930

22. Formamidopyrimidine Nucleoside Triphosphate 7, 8-8, 9-Dihydrolase (r0775), EC 3.5.4.16
   Formamidopyrimidine nucleoside triphosphate + H2O → 2,5-Diaminopyrimidine nucleoside triphosphate + Formate + H+  (cytosol)
   Genes: OQA_RS12930

23. GTP 7, 8-8, 9-Dihydrolase (r0777), EC 3.5.4.16
   2,5-Diaminopyrimidine nucleoside triphosphate → 2,5-Diamino-6-(5-triphosphoryl-3,4-trihydroxy-2-oxopentyl)- amino-4-oxopyrimidine  (cytosol)
   Genes: OQA_RS12930

24. 2-Amino-4-Hydroxy-6- (Erythro-1, 2, 3-Trihydroxypropyl) Dihydropteridine Triphosphate 7, 8-8, 9-Dihydrolase (r0708), EC 3.5.4.16
   7,8-dihydroneopterin 3-triphosphate(4-) + H2O → 2,5-Diamino-6-(5-triphosphoryl-3,4-trihydroxy-2-oxopentyl)- amino-4-oxopyrimidine  (cytosol)
   Genes: OQA_RS12930

Genes: 1144302.3.1062.peg, 1144302.3.1735_22.peg, 1144302.3.3381_21.peg, OQA_RS21225, 1144302.3.2841.peg, OQA_RS15845, OQA_RS22775, 1144302.3.85_12.peg, 1144302.3.2309_11_19.peg, 1144302.3.3092_7.peg, OQA_RS07845, 1144302.3.3204.peg, OQA_RS12135, OQA_RS09295, OQA_RS17235, 1144302.3.184.peg, OQA_RS03925, OQA_RS20515, OQA_RS12930